Sulfur cycle - Mycovorax composti
KEGG pathway cbam01320
Organism: Mycovorax composti (Prokaryotes > Bacteria > Bacteroidota > Mycovorax)
Derived from the reference map by orthology, which does not show that the pathway is active here.
Only part of this genome's gene assignments is listed here.
Class: Pathway map

## Assimilatory sulfate reduction, sulfate => H2S (module M00176, partly present)
Step 1: Sulfate => Adenylyl sulfate. ATP + Sulfate <=> Diphosphate + Adenylyl sulfate (R00529, EC 2.7.7.4). Catalysed by sulfate adenylyltransferase subunit 1: cysNC (PIECOFPK_00886); sulfate adenylyltransferase subunit 2: cysD (PIECOFPK_00885).
Step 2: Adenylyl sulfate => 3'-Phosphoadenylyl sulfate. Reaction R00509.
Step 3: 3'-Phosphoadenylyl sulfate => Sulfite. Thioredoxin + 3'-Phosphoadenylyl sulfate <=> Thioredoxin disulfide + Sulfite + Adenosine 3',5'-bisphosphate (R02021, EC 1.8.4.8). Catalysed by phosphoadenosine phosphosulfate reductase: cysH (PIECOFPK_00884).
Step 4: Sulfite => Hydrogen sulfide. Hydrogen sulfide + 3 NADP+ + 3 H2O <=> Sulfite + 3 NADPH + 3 H+ (R00858, EC 1.8.1.2). Catalysed by sulfite reductase (NADPH) flavoprotein alpha-component: cysJ (PIECOFPK_00888); sulfite reductase (NADPH) hemoprotein beta-component: cysI (PIECOFPK_00889).

## Further reactions
  Hydrogen sulfide => L-Cysteine. O-Acetyl-L-serine + Hydrogen sulfide <=> L-Cysteine + Acetate (R00897, EC 2.5.1.47). Catalysed by cysteine synthase: cysK (PIECOFPK_00300).

## Other genes on the map
  PIECOFPK_02264: hypothetical protein [K05908; EC 1.8.5.2]

## Modules complete in this genome
  Cysteine biosynthesis, serine => cysteine (M00021)
